One subsystem of Gut microbiome atlas model msp_0570, a genome-scale metabolic model of Bifidobacterium dentium (metagenomic species pangenome msp_0570): 4 reactions.
The model file names no subsystems; reactions are grouped by the subsystem or pathway that their identifiers have in BiGG, VMH, KEGG or MetaCyc, so a group may be only a fragment of its pathway.

1. Isocitrate:NADP+ oxidoreductase (decarboxylating), EC 1.1.1.42
   NADP + Isocitrate -> NADPH + CO2 + 2-Oxoglutarate  (cytosol)

2. glutathione hydralase (periplasmic), EC 2.3.2.2, 3.4.11.4
   H2O + GSH <-> L-Glutamate + Cys-Gly  (cytosol)

3. L-Glutamate:L-cysteine gamma-ligase (ADP-forming), EC 6.3.2.2
   ATP + L-Glutamate + L-Cysteine -> ADP + Phosphate + H+ + gamma-Glutamylcysteine  (cytosol)

4. membrane alanyl aminopeptidase, EC 3.4.11.2, 3.4.11.1, 3.4.11.23, 3.4.13.3
   H2O + Cys-Gly <-> Glycine + L-Cysteine  (cytosol)

Subsystem: Glutathione metabolism